Metabolic pathways - Paenibacillus kribbensis (part 4 of 8)
KEGG pathway pkb01100
Organism: Paenibacillus kribbensis (Prokaryotes > Bacteria > Bacilli > Paenibacillus)
Derived from the reference map by orthology, which does not show that the pathway is active here.

## Pyruvate oxidation, pyruvate => acetyl-CoA (module M00307, complete in this genome)
Step 2: 2-(alpha-Hydroxyethyl)thiamine diphosphate + Enzyme N6-(lipoyl)lysine <=> [Dihydrolipoyllysine-residue acetyltransferase] S-acetyldihydrolipoyllysine + Thiamin diphosphate (R03270, EC 1.2.4.1). Catalysed by pyruvate dehydrogenase E1 component subunit alpha: B4V02_11505; pyruvate dehydrogenase E1 component subunit beta: B4V02_11510.
Step 3: [Dihydrolipoyllysine-residue acetyltransferase] S-acetyldihydrolipoyllysine => Acetyl-CoA + Enzyme N6-(dihydrolipoyl)lysine. Acetyl-CoA + Enzyme N6-(dihydrolipoyl)lysine <=> CoA + [Dihydrolipoyllysine-residue acetyltransferase] S-acetyldihydrolipoyllysine (R02569, EC 2.3.1.12). Catalysed by pyruvate dehydrogenase E2 component (dihydrolipoyllysine-residue acetyltransferase): B4V02_11515.
Alternative to steps 1-3: Pyruvate <=> Acetyl-CoA. Pyruvate + CoA + NAD+ <=> Acetyl-CoA + CO2 + NADH + H+ (R00209, EC 1.2.1.104). Catalysed by pyruvate dehydrogenase E1 component subunit alpha: B4V02_11505; pyruvate dehydrogenase E1 component subunit beta: B4V02_11510; dihydrolipoyl dehydrogenase: B4V02_10135, B4V02_11520, B4V02_16840; pyruvate dehydrogenase E2 component (dihydrolipoyllysine-residue acetyltransferase): B4V02_11515. Alternatively: 2 Reduced ferredoxin + Acetyl-CoA + CO2 + 2 H+ <=> 2 Oxidized ferredoxin + Pyruvate + CoA (R01196, EC 1.2.7.1). Catalysed by pyruvate ferredoxin oxidoreductase alpha subunit: B4V02_10260; pyruvate ferredoxin oxidoreductase gamma subunit: B4V02_10255.
Step 4: Enzyme N6-(dihydrolipoyl)lysine <=> Enzyme N6-(lipoyl)lysine. Reaction R07618 (B4V02_10135, B4V02_11520, B4V02_16840), as in step 6 of module M00009.

## Phosphatidylcholine (PC) biosynthesis, PE => PC (module M00091, complete in this genome)
Step 1: Phosphatidylethanolamine <=> Phosphatidyl-N-methylethanolamine. S-Adenosyl-L-methionine + Phosphatidylethanolamine <=> S-Adenosyl-L-homocysteine + Phosphatidyl-N-methylethanolamine (R02056, EC 2.1.1.17). Catalysed by phosphatidylethanolamine/phosphatidyl-N-methylethanolamine N-methyltransferase: B4V02_10570.
Step 2: Phosphatidyl-N-methylethanolamine <=> Phosphatidyl-N-dimethylethanolamine. S-Adenosyl-L-methionine + Phosphatidyl-N-methylethanolamine <=> S-Adenosyl-L-homocysteine + Phosphatidyl-N-dimethylethanolamine (R03424, EC 2.1.1.71). Catalysed by phosphatidylethanolamine/phosphatidyl-N-methylethanolamine N-methyltransferase: B4V02_10570.
Step 3: Phosphatidyl-N-dimethylethanolamine <=> Phosphatidylcholine. S-Adenosyl-L-methionine + Phosphatidyl-N-dimethylethanolamine <=> S-Adenosyl-L-homocysteine + Phosphatidylcholine (R01320, EC 2.1.1.71). Catalysed by phosphatidylethanolamine/phosphatidyl-N-methylethanolamine N-methyltransferase: B4V02_10570.

## Phosphatidylethanolamine (PE) biosynthesis, PA => PS => PE (module M00093, complete in this genome)
Step 1: Phosphatidate <=> CDP-diacylglycerol. CTP + Phosphatidate <=> Diphosphate + CDP-diacylglycerol (R01799, EC 2.7.7.41). Catalysed by phosphatidate cytidylyltransferase: B4V02_00080, B4V02_15165.
Step 2: CDP-diacylglycerol <=> Phosphatidylserine. CDP-diacylglycerol + L-Serine <=> CMP + Phosphatidylserine (R01800, EC 2.7.8.8). Catalysed by CDP-diacylglycerol---serine O-phosphatidyltransferase: B4V02_02740, B4V02_21895.
Step 3: Phosphatidylserine <=> Phosphatidylethanolamine. Phosphatidylserine <=> Phosphatidylethanolamine + CO2 (R02055, EC 4.1.1.65). Catalysed by phosphatidylserine decarboxylase: B4V02_05105.

## Arginine biosynthesis, ornithine => arginine (module M00844, complete in this genome)
Step 1: Carbamoyl phosphate + L-Ornithine <=> L-Citrulline. Carbamoyl phosphate + L-Ornithine <=> Orthophosphate + L-Citrulline (R01398, EC 2.1.3.3). Catalysed by ornithine carbamoyltransferase: B4V02_02375, B4V02_07240.
Step 2: L-Citrulline + L-Aspartate <=> N-(L-Arginino)succinate. ATP + L-Citrulline + L-Aspartate <=> AMP + Diphosphate + N-(L-Arginino)succinate (R01954, EC 6.3.4.5). Catalysed by argininosuccinate synthase: B4V02_02380.
Step 3: N-(L-Arginino)succinate <=> L-Arginine + Fumarate. N-(L-Arginino)succinate <=> Fumarate + L-Arginine (R01086, EC 4.3.2.1). Catalysed by argininosuccinate lyase: B4V02_02385.

## Cysteine biosynthesis, serine => cysteine (module M00021, complete in this genome)
Step 1: L-Serine <=> O-Acetyl-L-serine. L-Serine + Acetyl-CoA <=> O-Acetyl-L-serine + CoA (R00586, EC 2.3.1.30). Catalysed by serine O-acetyltransferase: B4V02_02765.
Step 2: O-Acetyl-L-serine + Hydrogen sulfide <=> L-Cysteine. O-Acetyl-L-serine + Hydrogen sulfide <=> L-Cysteine + Acetate (R00897, EC 2.5.1.47). Catalysed by cysteine synthase: B4V02_20570, B4V02_24915.

## Phosphate acetyltransferase-acetate kinase pathway, acetyl-CoA => acetate (module M00579, complete in this genome)
Step 1: Acetyl-CoA <=> Acetyl phosphate. Acetyl-CoA + Orthophosphate <=> CoA + Acetyl phosphate (R00230, EC 2.3.1.8). Catalysed by putative phosphotransacetylase: B4V02_14945.
Step 2: Acetyl phosphate <=> Acetate. ATP + Acetate <=> ADP + Acetyl phosphate (R00315, EC 2.7.2.1). Catalysed by acetate kinase: B4V02_10730.

## GDP-L-Fuc biosynthesis, GDP-Man => GDP-L-Fuc (module M01016, complete in this genome)
Step 1: GDP-mannose <=> GDP-4-dehydro-6-deoxy-D-mannose. GDP-mannose <=> GDP-4-dehydro-6-deoxy-D-mannose + H2O (R00888, EC 4.2.1.47). Catalysed by GDPmannose 4,6-dehydratase: B4V02_19195.
Step 2: GDP-4-dehydro-6-deoxy-D-mannose <=> GDP-L-fucose. GDP-L-fucose + NADP+ <=> GDP-4-dehydro-6-deoxy-D-mannose + NADPH + H+ (R05692, EC 1.1.1.271). Catalysed by GDP-L-fucose synthase: B4V02_19200.

## Cobalamin biosynthesis, anaerobic, uroporphyrinogen III => sirohydrochlorin => cobyrinate a,c-diamide (module M00924, partly present)
Step 1: Uroporphyrinogen III <=> Precorrin 2. 2 S-Adenosyl-L-methionine + Uroporphyrinogen III <=> 2 S-Adenosyl-L-homocysteine + Precorrin 2 (R03194, EC 2.1.1.107). Catalysed by uroporphyrinogen III methyltransferase / synthase: B4V02_05940.
Step 2: Precorrin 2 <=> Sirohydrochlorin. Precorrin 2 + NAD+ <=> Sirohydrochlorin + NADH + H+ (R03947, EC 1.3.1.76). Catalysed by precorrin-2 dehydrogenase: B4V02_05930.
Step 3: Sirohydrochlorin <=> Cobalt-sirohydrochlorin. Sirohydrochlorin + Cobalt ion <=> Cobalt-sirohydrochlorin + 2 H+ (R05807, EC 4.99.1.3). Catalysed by sirohydrochlorin cobaltochelatase: B4V02_01560, B4V02_21005.
Step 4: Cobalt-sirohydrochlorin <=> Cobalt-factor III. Cobalt-sirohydrochlorin + S-Adenosyl-L-methionine <=> Cobalt-factor III + S-Adenosyl-L-homocysteine (R05808, EC 2.1.1.151). Catalysed by precorrin-2/cobalt-factor-2 C20-methyltransferase: B4V02_01585.
Step 5: Cobalt-factor III <=> Cobalt-precorrin 4. S-Adenosyl-L-methionine + Cobalt-factor III + Reduced acceptor <=> S-Adenosyl-L-homocysteine + Cobalt-precorrin 4 + Acceptor (R11580, EC 2.1.1.272). Catalysed by cobalt-factor III methyltransferase: B4V02_01555.
Step 6: Cobalt-precorrin 4 <=> Cobalt-precorrin 5A. Cobalt-precorrin 4 + S-Adenosyl-L-methionine <=> Cobalt-precorrin 5A + S-Adenosyl-L-homocysteine (R05810, EC 2.1.1.271). Catalysed by precorrin-4/cobalt-precorrin-4 C11-methyltransferase: B4V02_01590.
Step 7: Cobalt-precorrin 5A <=> Cobalt-precorrin 5B. Cobalt-precorrin 5A + H2O <=> Cobalt-precorrin 5B + Acetaldehyde (R07772, EC 3.7.1.12). Catalysed by cobalt-precorrin 5A hydrolase: B4V02_01595.
Step 8: Cobalt-precorrin 5B <=> Cobalt-precorrin 6. Cobalt-precorrin 5B + S-Adenosyl-L-methionine <=> Cobalt-precorrin 6 + S-Adenosyl-L-homocysteine (R07773, EC 2.1.1.195). Catalysed by cobalt-precorrin-5B (C1)-methyltransferase: B4V02_01575.
Step 9: Cobalt-precorrin 6 <=> Cobalt-dihydro-precorrin 6. Cobalt-precorrin 6 + NADH + H+ <=> Cobalt-dihydro-precorrin 6 + NAD+ (R05812, EC 1.3.1.106). Catalysed by precorrin-6A/cobalt-precorrin-6A reductase: B4V02_01565.
Step 10: Cobalt-dihydro-precorrin 6 <=> Cobalt-precorrin 7. Cobalt-dihydro-precorrin 6 + S-Adenosyl-L-methionine <=> Cobalt-precorrin 7 + S-Adenosyl-L-homocysteine + CO2 (R07774, EC 2.1.1.196). Catalysed by precorrin-6B C5,15-methyltransferase / cobalt-precorrin-6B C5,C15-methyltransferase: B4V02_01580.
Step 11: Cobalt-precorrin 7 <=> Cobalt-precorrin 8. Cobalt-precorrin 7 + S-Adenosyl-L-methionine <=> Cobalt-precorrin 8 + S-Adenosyl-L-homocysteine (R07775, EC 2.1.1.289). Catalysed by precorrin-6B C5,15-methyltransferase / cobalt-precorrin-6B C5,C15-methyltransferase: B4V02_01580.
Step 12: Cobalt-precorrin 8 <=> Cobyrinate (R05814, EC 5.4.99.60). Catalysed by precorrin-8X/cobalt-precorrin-8 methylmutase: B4V02_01570.
Step 13: Cobyrinate <=> Cob(II)yrinate a,c diamide. Cobyrinate + 2 L-Glutamine + 2 ATP + 2 H2O <=> Cob(II)yrinate a,c diamide + 2 L-Glutamate + 2 ADP + 2 Orthophosphate (R05815, EC 6.3.5.11). Catalysed by cobyrinic acid a,c-diamide synthase: B4V02_01600.

## Reductive pentose phosphate cycle (Calvin cycle) (module M00165, partly present)
Step 1: CO2 + D-Ribulose 1,5-bisphosphate <=> 3-Phospho-D-glycerate. Reaction R00024. No gene is listed for this step.
Step 2: 3-Phospho-D-glycerate <=> 3-Phospho-D-glyceroyl phosphate. Reaction R01512 (B4V02_24300), as in step 7 of module M00001.
Step 3: 3-Phospho-D-glyceroyl phosphate <=> D-Glyceraldehyde 3-phosphate. Reaction R01061 (B4V02_24305), as in step 6 of module M00001.
Step 4: D-Glyceraldehyde 3-phosphate <=> Glycerone phosphate. Reaction R01015 (B4V02_24295), as in step 5 of module M00001.
Step 5: D-Glyceraldehyde 3-phosphate + Glycerone phosphate <=> D-Fructose 1,6-bisphosphate. Reaction R01068 (B4V02_24565), as in step 4 of module M00001.
Step 6: D-Fructose 1,6-bisphosphate <=> D-Fructose 6-phosphate. D-Fructose 1,6-bisphosphate + H2O <=> D-Fructose 6-phosphate + Orthophosphate (R00762, EC 3.1.3.11). Catalysed by fructose-1,6-bisphosphatase II: B4V02_13775.
Step 7: D-Fructose 6-phosphate + D-Glyceraldehyde 3-phosphate <=> D-Erythrose 4-phosphate + D-Xylulose 5-phosphate. Reaction R01067 (B4V02_03465, B4V02_03470, B4V02_18520), as in step 8 of module M00004.
Step 8: D-Erythrose 4-phosphate + Glycerone phosphate <=> Sedoheptulose 1,7-bisphosphate. Sedoheptulose 1,7-bisphosphate <=> Glycerone phosphate + D-Erythrose 4-phosphate (R01829, EC 4.1.2.13). Catalysed by fructose-bisphosphate aldolase, class II: B4V02_24565.
Step 9: From the product of step 7: D-Erythrose 4-phosphate + D-Fructose 6-phosphate <=> Sedoheptulose 7-phosphate + D-Glyceraldehyde 3-phosphate. Reaction R08575 (B4V02_15785), as in step 7 of module M00004.
Step 10: From the product of step 8: Sedoheptulose 1,7-bisphosphate <=> Sedoheptulose 7-phosphate. Reaction R01845. No gene is listed for this step.
Step 11: Sedoheptulose 7-phosphate + D-Glyceraldehyde 3-phosphate <=> D-Ribose 5-phosphate + D-Xylulose 5-phosphate. Reaction R01641 (B4V02_03465, B4V02_03470, B4V02_18520), as in step 6 of module M00004.
Step 12: D-Ribose 5-phosphate <=> D-Ribulose 5-phosphate. Reaction R01056 (B4V02_15750, B4V02_21985), as in step 5 of module M00004.
Step 13: From the product of step 11: D-Xylulose 5-phosphate <=> D-Ribulose 5-phosphate. Reaction R01529 (B4V02_09680, B4V02_21990), as in step 4 of module M00004.
Step 14: D-Ribulose 5-phosphate <=> D-Ribulose 1,5-bisphosphate. Reaction R01523. No gene is listed for this step.

## Reductive citrate cycle (Arnon-Buchanan cycle) (module M00173, partly present)
Step 1: Acetyl-CoA <=> Pyruvate. Reaction R01196 (B4V02_10260, B4V02_10255), as in the alternative to steps 1-3 of module M00307.
Step 2: Pyruvate <=> Phosphoenolpyruvate. ATP + Pyruvate + Orthophosphate <=> AMP + Phosphoenolpyruvate + Diphosphate (R00206, EC 2.7.9.1). Catalysed by pyruvate, orthophosphate dikinase: B4V02_23660.
Step 3: Phosphoenolpyruvate <=> Oxaloacetate. Orthophosphate + Oxaloacetate <=> H2O + Phosphoenolpyruvate + CO2 (R00345, EC 4.1.1.31). Catalysed by phosphoenolpyruvate carboxylase: B4V02_03165.
Step 4: Oxaloacetate <=> (S)-Malate. Reaction R00342 (B4V02_17015), as in step 10 of module M00009.
Step 5: (S)-Malate <=> Fumarate. Reaction R01082 (B4V02_11895), as in step 9 of module M00009.
Step 6: Fumarate <=> Succinate. Reaction R02164 (B4V02_05000, B4V02_05005, B4V02_04995), as in step 8 of module M00009.
Step 7: Succinate <=> Succinyl-CoA. Reaction R00405 (B4V02_15405, B4V02_15410), as in step 7 of module M00009.
Step 8: Succinyl-CoA <=> 2-Oxoglutarate. Reaction R01197. No gene is listed for this step.
Step 9: 2-Oxoglutarate <=> Isocitrate. Reaction R00267 (B4V02_17020), as in step 3 of module M00009.
Step 10: Isocitrate <=> cis-Aconitate. Reaction R01900 (B4V02_21430), as in step 2 of module M00009.
Step 11: cis-Aconitate <=> Citrate. Reaction R01325 (B4V02_21430), as in step 2 of module M00009.
Step 12: Citrate <=> (3S)-Citryl-CoA. Reaction R01322. No gene is listed for this step.
Step 13: (3S)-Citryl-CoA <=> Oxaloacetate + Acetyl-CoA. Reaction R00354. No gene is listed for this step.

## Lysine biosynthesis, succinyl-DAP pathway, aspartate => lysine (module M00016, partly present)
Step 1: L-Aspartate <=> 4-Phospho-L-aspartate. Reaction R00480 (B4V02_09970, B4V02_15055), as in step 1 of module M00525.
Step 2: 4-Phospho-L-aspartate <=> L-Aspartate 4-semialdehyde. Reaction R02291 (B4V02_15060), as in step 2 of module M00525.
Step 3: L-Aspartate 4-semialdehyde <=> (2S,4S)-4-Hydroxy-2,3,4,5-tetrahydrodipicolinate. Reaction R10147 (B4V02_15050, B4V02_22560), as in step 3 of module M00525.
Step 4: (2S,4S)-4-Hydroxy-2,3,4,5-tetrahydrodipicolinate <=> 2,3,4,5-Tetrahydrodipicolinate. Reaction R04198 (B4V02_10640), as in step 4 of module M00525. Alternatively: Reaction R04199 (B4V02_10640), as in step 4 of module M00525.
Step 5: 2,3,4,5-Tetrahydrodipicolinate <=> N-Succinyl-2-L-amino-6-oxoheptanedioate. Reaction R04365. No gene is listed for this step.
Step 6: N-Succinyl-2-L-amino-6-oxoheptanedioate <=> N-Succinyl-LL-2,6-diaminoheptanedioate. N-Succinyl-LL-2,6-diaminoheptanedioate + 2-Oxoglutarate <=> N-Succinyl-2-L-amino-6-oxoheptanedioate + L-Glutamate (R04475, EC 2.6.1.17). Catalysed by acetylornithine/N-succinyldiaminopimelate aminotransferase: B4V02_02370.
Step 7: N-Succinyl-LL-2,6-diaminoheptanedioate <=> LL-2,6-Diaminoheptanedioate. N-Succinyl-LL-2,6-diaminoheptanedioate + H2O <=> Succinate + LL-2,6-Diaminoheptanedioate (R02734, EC 3.5.1.18). Catalysed by succinyl-diaminopimelate desuccinylase: B4V02_07540.
Step 8: LL-2,6-Diaminoheptanedioate <=> meso-2,6-Diaminoheptanedioate. Reaction R02735 (B4V02_09600), as in step 8 of module M00525.
Step 9: meso-2,6-Diaminoheptanedioate <=> L-Lysine. Reaction R00451 (B4V02_05400, B4V02_10245), as in step 9 of module M00525.

## Thiamine biosynthesis, prokaryotes, AIR (+ DXP/tyrosine) => TMP/TPP (module M00127, partly present)
Step 1: Sulfur-carrier protein <=> Adenylyl-[sulfur-carrier protein]. Sulfur-carrier protein + ATP <=> Adenylyl-[sulfur-carrier protein] + Diphosphate (R07459, EC 2.7.7.73). Catalysed by sulfur carrier protein ThiS adenylyltransferase: B4V02_07970.
Step 2: Adenylyl-[sulfur-carrier protein] <=> Thiocarboxy-[sulfur-carrier protein]. [Enzyme]-S-sulfanylcysteine + Adenylyl-[sulfur-carrier protein] + Reduced acceptor <=> AMP + Thiocarboxy-[sulfur-carrier protein] + [Enzyme]-cysteine + Acceptor (R07461, EC 2.8.1.4). Catalysed by tRNA uracil 4-sulfurtransferase: B4V02_08600.
Step 3: New starting compound: L-Tyrosine <=> Iminoglycine. L-Tyrosine + S-Adenosyl-L-methionine + Reduced acceptor <=> Iminoglycine + 4-Cresol + 5'-Deoxyadenosine + L-Methionine + Acceptor (R10246, EC 4.1.99.19). Catalysed by 2-iminoacetate synthase: B4V02_10875.
Step 4: 1-Deoxy-D-xylulose 5-phosphate + Iminoglycine + Thiocarboxy-[sulfur-carrier protein] <=> 2-[(2R,5Z)-2-Carboxy-4-methylthiazol-5(2H)-ylidene]ethyl phosphate. 1-Deoxy-D-xylulose 5-phosphate + Iminoglycine + Thiocarboxy-[sulfur-carrier protein] <=> 2-[(2R,5Z)-2-Carboxy-4-methylthiazol-5(2H)-ylidene]ethyl phosphate + Sulfur-carrier protein + 2 H2O (R10247, EC 2.8.1.10). Catalysed by thiazole synthase: B4V02_11470.
Step 5: 2-[(2R,5Z)-2-Carboxy-4-methylthiazol-5(2H)-ylidene]ethyl phosphate <=> 2-(2-Carboxy-4-methylthiazol-5-yl)ethyl phosphate (R09977, EC 5.3.99.10). Catalysed by thiazole tautomerase (transcriptional regulator TenI): B4V02_11455.
Step 6: New starting compound: Aminoimidazole ribotide <=> 4-Amino-2-methyl-5-(phosphooxymethyl)pyrimidine. Aminoimidazole ribotide + S-Adenosyl-L-methionine <=> 4-Amino-2-methyl-5-(phosphooxymethyl)pyrimidine + 5'-Deoxyadenosine + L-Methionine + Formate + CO (R03472, EC 4.1.99.17). Catalysed by phosphomethylpyrimidine synthase: B4V02_21485.
Step 7: 4-Amino-2-methyl-5-(phosphooxymethyl)pyrimidine <=> 4-Amino-5-hydroxymethyl-2-methylpyrimidine diphosphate. Reaction R04509 (B4V02_05665), as in step 3 of module M00899.
Step 8: 4-Amino-5-hydroxymethyl-2-methylpyrimidine diphosphate + 2-(2-Carboxy-4-methylthiazol-5-yl)ethyl phosphate <=> Thiamin monophosphate. 4-Amino-5-hydroxymethyl-2-methylpyrimidine diphosphate + 2-(2-Carboxy-4-methylthiazol-5-yl)ethyl phosphate <=> Thiamin monophosphate + Diphosphate + CO2 (R10712, EC 2.5.1.3). Catalysed by thiamine-phosphate pyrophosphorylase: B4V02_05660.
Step 9: Thiamin monophosphate <=> Thiamin diphosphate. Reaction R00617. No gene is listed for this step.

## De novo pyrimidine biosynthesis, glutamine (+ PRPP) => UMP (module M00051, partly present)
Step 1: L-Glutamine <=> Carbamoyl phosphate. 2 ATP + L-Glutamine + HCO3- + H2O <=> 2 ADP + Orthophosphate + L-Glutamate + Carbamoyl phosphate (R00575, EC 6.3.5.5). Catalysed by carbamoyl-phosphate synthase large subunit: B4V02_02285, B4V02_08860; carbamoyl-phosphate synthase small subunit: B4V02_08855.
Step 2: Carbamoyl phosphate <=> N-Carbamoyl-L-aspartate. Carbamoyl phosphate + L-Aspartate <=> Orthophosphate + N-Carbamoyl-L-aspartate (R01397, EC 2.1.3.2). Catalysed by aspartate carbamoyltransferase catalytic subunit: B4V02_08845.
Step 3: N-Carbamoyl-L-aspartate <=> (S)-Dihydroorotate. (S)-Dihydroorotate + H2O <=> N-Carbamoyl-L-aspartate (R01993, EC 3.5.2.3). Catalysed by dihydroorotase: B4V02_08850.
Step 4: (S)-Dihydroorotate <=> Orotate. (S)-Dihydroorotate + Quinone <=> Orotate + Hydroquinone (R01868, EC 1.3.5.2). Catalysed by dihydroorotate dehydrogenase: B4V02_16235. Alternatively: (S)-Dihydroorotate + NAD+ <=> Orotate + H+ + NADH (R01869, EC 1.3.1.14). Catalysed by dihydroorotate dehydrogenase electron transfer subunit: B4V02_00245; dihydroorotate dehydrogenase (NAD+) catalytic subunit: B4V02_00250.
Step 5: Orotate + 5-Phospho-alpha-D-ribose 1-diphosphate <=> Orotidine 5'-phosphate. Orotidine 5'-phosphate + Diphosphate <=> Orotate + 5-Phospho-alpha-D-ribose 1-diphosphate (R01870, EC 2.4.2.10). Catalysed by orotate phosphoribosyltransferase: B4V02_08870.
Step 6: Orotidine 5'-phosphate <=> UMP. Orotidine 5'-phosphate <=> UMP + CO2 (R00965, EC 4.1.1.23). Catalysed by orotidine-5'-phosphate decarboxylase: B4V02_08865.

## Cobalamin biosynthesis, aerobic, uroporphyrinogen III => precorrin 2 => cobyrinate a,c-diamide (module M00925, partly present)
Step 1: Uroporphyrinogen III <=> Precorrin 2. Reaction R03194 (B4V02_05940), as in step 1 of module M00924.
Step 2: Precorrin 2 <=> Precorrin 3A. S-Adenosyl-L-methionine + Precorrin 2 <=> S-Adenosyl-L-homocysteine + Precorrin 3A + H+ (R03948, EC 2.1.1.130). Catalysed by precorrin-2/cobalt-factor-2 C20-methyltransferase: B4V02_01585.
Step 3: Precorrin 3A <=> Precorrin 3B. Reaction R05217. No gene is listed for this step.
Step 4: Precorrin 3B <=> Precorrin 4. Reaction R05180. No gene is listed for this step.
Step 5: Precorrin 4 <=> Precorrin 5. S-Adenosyl-L-methionine + Precorrin 4 <=> S-Adenosyl-L-homocysteine + Precorrin 5 (R05181, EC 2.1.1.133). Catalysed by precorrin-4/cobalt-precorrin-4 C11-methyltransferase: B4V02_01590.
Step 6: Precorrin 5 <=> Precorrin 6X. Reaction R05219. No gene is listed for this step.
Step 7: Precorrin 6X <=> Precorrin 6Y. Precorrin 6Y + NADP+ <=> Precorrin 6X + NADPH + H+ (R05150, EC 1.3.1.54). Catalysed by precorrin-6A/cobalt-precorrin-6A reductase: B4V02_01565.
Step 8: Precorrin 6Y <=> Precorrin 8X. 2 S-Adenosyl-L-methionine + Precorrin 6Y <=> 2 S-Adenosyl-L-homocysteine + Precorrin 8X + CO2 (R05149, EC 2.1.1.132). Catalysed by precorrin-6B C5,15-methyltransferase / cobalt-precorrin-6B C5,C15-methyltransferase: B4V02_01580.
Step 9: Precorrin 8X <=> Hydrogenobyrinate (R05177, EC 5.4.99.61). Catalysed by precorrin-8X/cobalt-precorrin-8 methylmutase: B4V02_01570.
Step 10: Hydrogenobyrinate <=> Hydrogenobyrinate a,c diamide. Hydrogenobyrinate + 2 L-Glutamine + 2 ATP + 2 H2O <=> Hydrogenobyrinate a,c diamide + 2 Orthophosphate + 2 L-Glutamate + 2 ADP (R05224, EC 6.3.5.9). Catalysed by cobyrinic acid a,c-diamide synthase: B4V02_01600.
Step 11: Hydrogenobyrinate a,c diamide <=> Cob(II)yrinate a,c diamide. Reaction R05227. No gene is listed for this step.

## Tryptophan biosynthesis, chorismate => tryptophan (module M00023, partly present)
Step 1: Chorismate <=> Anthranilate. Chorismate + Ammonia <=> Anthranilate + Pyruvate + H2O (R00985, EC 4.1.3.27). Catalysed by anthranilate synthase component I: B4V02_10530. Alternatively: Chorismate + L-Glutamine <=> Anthranilate + Pyruvate + L-Glutamate (R00986, EC 4.1.3.27). Catalysed by anthranilate synthase component I: B4V02_10530.
Step 2: Anthranilate <=> N-(5-Phospho-D-ribosyl)anthranilate. N-(5-Phospho-D-ribosyl)anthranilate + Diphosphate <=> Anthranilate + 5-Phospho-alpha-D-ribose 1-diphosphate (R01073, EC 2.4.2.18). Catalysed by anthranilate phosphoribosyltransferase: B4V02_09335, B4V02_10535.
Step 3: N-(5-Phospho-D-ribosyl)anthranilate <=> 1-(2-Carboxyphenylamino)-1-deoxy-D-ribulose 5-phosphate (R03509, EC 5.3.1.24). Catalysed by phosphoribosylanthranilate isomerase: B4V02_10545.
Step 4: 1-(2-Carboxyphenylamino)-1-deoxy-D-ribulose 5-phosphate <=> Indoleglycerol phosphate. 1-(2-Carboxyphenylamino)-1-deoxy-D-ribulose 5-phosphate <=> Indoleglycerol phosphate + CO2 + H2O (R03508, EC 4.1.1.48). Catalysed by indole-3-glycerol phosphate synthase: B4V02_10540.
Step 5: Indoleglycerol phosphate <=> L-Tryptophan. L-Serine + Indoleglycerol phosphate <=> L-Tryptophan + D-Glyceraldehyde 3-phosphate + H2O (R02722, EC 4.2.1.20). Catalysed by tryptophan synthase alpha chain: B4V02_10555; tryptophan synthase beta chain: B4V02_10550.

## Cysteine biosynthesis, methionine => cysteine (module M00609, partly present)
Step 1: L-Methionine <=> S-Adenosyl-L-methionine. Reaction R00177 (B4V02_02140), as in step 1 of module M00034.
Step 2: S-Adenosyl-L-methionine <=> S-Adenosyl-L-homocysteine. Reaction R10404. No gene is listed for this step.
Step 3: S-Adenosyl-L-homocysteine <=> S-Ribosyl-L-homocysteine. S-Adenosyl-L-homocysteine + H2O <=> S-Ribosyl-L-homocysteine + Adenine (R00194, EC 3.2.2.9). Catalysed by adenosylhomocysteine nucleosidase: B4V02_09465.
Step 4: S-Ribosyl-L-homocysteine <=> L-Homocysteine. S-Ribosyl-L-homocysteine <=> (S)-4,5-Dihydroxypentane-2,3-dione + L-Homocysteine (R01291, EC 4.4.1.21). Catalysed by S-ribosylhomocysteine lyase: B4V02_22330.
Step 5: L-Homocysteine <=> L-Cystathionine. O-Acetyl-L-serine + L-Homocysteine <=> L-Cystathionine + Acetate (R10305, EC 2.5.1.134). Catalysed by cystathionine beta-synthase (O-acetyl-L-serine): B4V02_14235.
Step 6: L-Cystathionine <=> L-Cysteine. L-Cystathionine + H2O <=> L-Cysteine + Ammonia + 2-Oxobutanoate (R01001, EC 4.4.1.1). Catalysed by cystathionine gamma-lyase / homocysteine desulfhydrase: B4V02_14230.

## Menaquinone biosynthesis, futalosine pathway (module M00930, partly present)
Step 1: Chorismate <=> 3-[(1-Carboxyvinyl)oxy]benzoate. Chorismate <=> 3-[(1-Carboxyvinyl)oxy]benzoate + H2O (R10666, EC 4.2.1.151). Catalysed by chorismate dehydratase: B4V02_10495.
Step 2: 3-[(1-Carboxyvinyl)oxy]benzoate <=> 6-Amino-6-deoxyfutalosine. S-Adenosyl-L-methionine + 3-[(1-Carboxyvinyl)oxy]benzoate + H2O <=> 6-Amino-6-deoxyfutalosine + L-Methionine + HCO3- (R10667, EC 2.5.1.120). Catalysed by aminodeoxyfutalosine synthase: B4V02_04835.
Step 3: 6-Amino-6-deoxyfutalosine <=> Futalosine. Reaction R10695. No gene is listed for this step.
Step 4: Futalosine <=> Dehypoxanthine futalosine. Futalosine + H2O <=> Dehypoxanthine futalosine + Hypoxanthine (R08587, EC 3.2.2.26). Catalysed by futalosine hydrolase: B4V02_04885.
Step 5: Dehypoxanthine futalosine <=> Cyclic dehypoxanthine futalosine. Dehypoxanthine futalosine + S-Adenosyl-L-methionine <=> Cyclic dehypoxanthine futalosine + 5'-Deoxyadenosine + L-Methionine (R08588, EC 1.21.98.1). Catalysed by cyclic dehypoxanthinyl futalosine synthase: B4V02_17615.
Step 6: Cyclic dehypoxanthine futalosine <=> 1,4-Dihydroxy-6-naphthoate. Cyclic dehypoxanthine futalosine <=> 1,4-Dihydroxy-6-naphthoate + Glycerone (R08589, EC 4.1.99.29). Catalysed by 5,8-dihydroxy-2-naphthoate synthase: B4V02_04880.

## Glucuronate degradation, glucuronate => pyruvate + glyceraldehyde-3P (module M00061, partly present)
Step 1: D-Glucuronate <=> D-Fructuronate (R01482, EC 5.3.1.12). Catalysed by glucuronate isomerase: B4V02_14585, B4V02_22300.
Step 2: D-Fructuronate <=> D-Mannonate. Reaction R02454. No gene is listed for this step.
Step 3: D-Mannonate <=> 2-Dehydro-3-deoxy-D-gluconate. D-Mannonate <=> 2-Dehydro-3-deoxy-D-gluconate + H2O (R05606, EC 4.2.1.8). Catalysed by mannonate dehydratase: B4V02_22255.
Step 4: 2-Dehydro-3-deoxy-D-gluconate <=> 2-Dehydro-3-deoxy-6-phospho-D-gluconate. Reaction R01541 (B4V02_01160), as in step 4 of module M00631.
Step 5: 2-Dehydro-3-deoxy-6-phospho-D-gluconate <=> Pyruvate + D-Glyceraldehyde 3-phosphate. Reaction R05605 (B4V02_01170, B4V02_23875), as in step 5 of module M00631.

## Staphyloferrin B biosynthesis, L-serine => staphyloferrin B (module M00875, partly present)
Step 1: L-Serine <=> O-Phospho-L-serine. Reaction R12344. No gene is listed for this step.
Step 2: O-Phospho-L-serine <=> N-[(2S)-2-Amino-2-carboxyethyl]-L-glutamate. Reaction R11705. No gene is listed for this step.
Step 3: N-[(2S)-2-Amino-2-carboxyethyl]-L-glutamate <=> L-2,3-Diaminopropanoate. Reaction R11655. No gene is listed for this step.
Step 4: L-2,3-Diaminopropanoate + Citrate <=> 2-[(L-Alanin-3-ylcarbamoyl)methyl]-2-hydroxybutanedioate. ATP + L-2,3-Diaminopropanoate + Citrate <=> AMP + Diphosphate + 2-[(L-Alanin-3-ylcarbamoyl)methyl]-2-hydroxybutanedioate (R12308, EC 6.3.2.54). Catalysed by L-2,3-diaminopropanoate---citrate ligase: B4V02_14045.
Step 5: 2-[(L-Alanin-3-ylcarbamoyl)methyl]-2-hydroxybutanedioate <=> 2-[(2-Aminoethylcarbamoyl)methyl]-2-hydroxybutanedioate. 2-[(L-Alanin-3-ylcarbamoyl)methyl]-2-hydroxybutanedioate <=> 2-[(2-Aminoethylcarbamoyl)methyl]-2-hydroxybutanedioate + CO2 (R12309, EC 4.1.1.117). Catalysed by 2-[(L-alanin-3-ylcarbamoyl)methyl]-2-hydroxybutanedioate decarboxylase: B4V02_14030.
Step 6: 2-[(2-Aminoethylcarbamoyl)methyl]-2-hydroxybutanedioate <=> 2-[(L-Alanin-3-ylcarbamoyl)methyl]-3-(2-aminoethylcarbamoyl)-2-hydroxypropanoate. ATP + 2-[(2-Aminoethylcarbamoyl)methyl]-2-hydroxybutanedioate + L-2,3-Diaminopropanoate <=> AMP + Diphosphate + 2-[(L-Alanin-3-ylcarbamoyl)methyl]-3-(2-aminoethylcarbamoyl)-2-hydroxypropanoate (R12311, EC 6.3.2.55). Catalysed by 2-[(L-alanin-3-ylcarbamoyl)methyl]-3-(2-aminoethylcarbamoyl)-2-hydroxypropanoate/diaminobutyryl-citryl-ethanolamine synthase: B4V02_14040.
Step 7: 2-[(L-Alanin-3-ylcarbamoyl)methyl]-3-(2-aminoethylcarbamoyl)-2-hydroxypropanoate <=> Staphyloferrin B. ATP + 2-[(L-Alanin-3-ylcarbamoyl)methyl]-3-(2-aminoethylcarbamoyl)-2-hydroxypropanoate + 2-Oxoglutarate <=> AMP + Diphosphate + Staphyloferrin B (R12312, EC 6.3.2.56). Catalysed by staphyloferrin B/achromobactin synthase: B4V02_14025.

## Adenine ribonucleotide degradation, AMP => Urate (module M00958, partly present)
Step 1: AMP <=> IMP. Reaction R00181. No gene is listed for this step.
Step 2: IMP <=> Inosine. IMP + H2O <=> Inosine + Orthophosphate (R01126, EC 3.1.3.5). Catalysed by 5'-nucleotidase: B4V02_17205; 5'-nucleotidase / UDP-sugar diphosphatase: B4V02_19510.
Step 3: From the substrate of step 1: AMP <=> Adenosine. AMP + H2O <=> Adenosine + Orthophosphate (R00183, EC 3.1.3.5). Catalysed by 5'-nucleotidase: B4V02_17205; 5'-nucleotidase / UDP-sugar diphosphatase: B4V02_19510.
Step 4: Adenosine <=> Inosine. Adenosine + H2O <=> Inosine + Ammonia (R01560, EC 3.5.4.4). Catalysed by purine-nucleoside/S-methyl-5'-thioadenosine phosphorylase / adenosine deaminase: B4V02_08785.
Step 5: Inosine <=> Hypoxanthine. Inosine + Orthophosphate <=> Hypoxanthine + alpha-D-Ribose 1-phosphate (R01863, EC 2.4.2.1). Catalysed by purine-nucleoside phosphorylase: B4V02_10200, B4V02_12415; purine-nucleoside phosphorylase: B4V02_03660; purine-nucleoside/S-methyl-5'-thioadenosine phosphorylase / adenosine deaminase: B4V02_08785; purine/pyrimidine-nucleoside phosphorylase: B4V02_18515.
Step 6: Hypoxanthine <=> Xanthine. Reaction R01768 or R01769. No gene is listed for this step.
Step 7: Xanthine <=> Urate. Reaction R02103 or R02107. No gene is listed for this step.

## Phenylalanine biosynthesis, chorismate => phenylpyruvate => phenylalanine (module M00024, partly present)
Step 1: Chorismate <=> Prephenate (R01715, EC 5.4.99.5). Catalysed by chorismate mutase: B4V02_10525; chorismate mutase: B4V02_06065; 3-deoxy-7-phosphoheptulonate synthase / chorismate mutase: B4V02_19760.
Step 2: Prephenate <=> Phenylpyruvate. Prephenate <=> Phenylpyruvate + H2O + CO2 (R01373, EC 4.2.1.51). Catalysed by prephenate dehydratase: B4V02_06080.
Step 3: Phenylpyruvate <=> L-Phenylalanine. L-Phenylalanine + 2-Oxoglutarate <=> Phenylpyruvate + L-Glutamate (R00694, EC 2.6.1.1, 2.6.1.9). Catalysed by aspartate aminotransferase: B4V02_12655; histidinol-phosphate aminotransferase: B4V02_10560.

## Tyrosine biosynthesis, chorismate => HPP => tyrosine (module M00025, partly present)
Step 1: Chorismate <=> Prephenate. Reaction R01715 (B4V02_10525, B4V02_06065, B4V02_19760), as in step 1 of module M00024.
Step 2: Prephenate <=> 3-(4-Hydroxyphenyl)pyruvate. Prephenate + NAD+ <=> 3-(4-Hydroxyphenyl)pyruvate + CO2 + NADH + H+ (R01728, EC 1.3.1.12). Catalysed by prephenate dehydrogenase: B4V02_10565.
Step 3: 3-(4-Hydroxyphenyl)pyruvate <=> L-Tyrosine. L-Tyrosine + 2-Oxoglutarate <=> 3-(4-Hydroxyphenyl)pyruvate + L-Glutamate (R00734, EC 2.6.1.1, 2.6.1.9). Catalysed by aspartate aminotransferase: B4V02_12655; histidinol-phosphate aminotransferase: B4V02_10560.

## Methionine degradation (module M00035, partly present)
Step 1: L-Methionine <=> S-Adenosyl-L-methionine. Reaction R00177 (B4V02_02140), as in step 1 of module M00034.
